# Protein export - Streptomyces sp. JL1001
KEGG pathway stpj03060
Organism: Streptomyces sp. JL1001 (Prokaryotes > Bacteria > Actinomycetota > Streptomyces)
The steps and any description are KEGG's general ones. This genome's genes are matched to them by orthology.
Only part of this genome's gene assignments is listed here.
Class: Genetic Information Processing > Folding, sorting and degradation

[Genes]
- ffs (R1Y80_17395): signal recognition particle 4.5S RNA [K01983]
- secE (R1Y80_22550): preprotein translocase subunit SecE [K03073]
- secF (R1Y80_05125): preprotein translocase subunit SecF [K03074]
- secG (R1Y80_07305): preprotein translocase subunit SecG [K03075]
- secY (R1Y80_22770): preprotein translocase subunit SecY [K03076]
- lspA (R1Y80_08025): signal peptidase II [K03101; EC 3.4.23.36]
- ftsY (R1Y80_27575): fused signal recognition particle receptor [K03110]
- tatA (R1Y80_05750): sec-independent protein translocase protein TatA [K03116]
- yajC (R1Y80_05135): preprotein translocase subunit YajC [K03210]
